One subsystem of output_orthofinder_from_HS (PaulineGHG/aucomana), a genome-scale metabolic model of an organism or community that the file does not name: 3 reactions and 5 genes.

1. ureidoglycolate dehydrogenase
   (S)-ureidoglycolate + NAD(P)+ => N-carbamoyl-2-oxoglycine + NAD(P)H + H+  (cytosol)
   Genes: EC042_0560

2. carbamate kinase arcC homolog
   carbamate + ATP <=> carbamoyl phosphate + ADP  (cytosol)
   Genes: (EC042_0034) or (EC042_3085) or (EC042_0564) or (EC042_0035)

3. ureidoglycolate dehydrogenase
   (S)-ureidoglycolate + NAD+ => N-carbamoyl-2-oxoglycine + NADH + H+  (cytosol)
   Genes: EC042_0560

Subsystem: allantoin degradation IV (anaerobic)